Path2Models BMID000000141694: Phenylalanine, tyrosine and tryptophan biosynthesis
Organism: Methanoplanus petrolearius (strain DSM 11571 / OCM 486 / SEBR 4847)
31 reactions and 39 genes.
The model assigns no subsystems; reactions are grouped by the KEGG pathway of their KEGG reaction, so a group may be only a fragment of its pathway. Arrows are two-way because the pipeline did not curate directions.

reaction | equation | compartment | EC | gene rule | PMID
MNXR32524_i: L-tyrosine:2-oxoglutarate aminotransferase | 2-oxoglutarate + L-tyrosine zwitterion <-> 3-(4-hydroxyphenyl)pyruvate + L-glutamate | intracellular | 2.6.1.1, 2.6.1.5, 2.6.1.57, 2.6.1.9 | MPET_RS01600 [Mpet_0318] or MPET_RS06735 [Mpet_1328] or hisC [Mpet_2385] | -
MNXR4402_i: Prephenate:NAD+ oxidoreductase(decarboxylating) | prephenate + NAD(+) <-> NADH(2-) + CO(2) + 3-(4-hydroxyphenyl)pyruvate | intracellular | 1.3.1.12, 1.3.1.43, 1.3.1.52 | MPET_RS13645 [Mpet_2703] or MetaCyc_GHOF_2761_MONOMER | -
MNXR4403_i: Prephenate:NADP+ oxidoreductase(decarboxylating) | CO(2) + 3-(4-hydroxyphenyl)pyruvate + NADPH <-> NADP(+) + prephenate | intracellular | 1.3.1.13, 1.3.1.43 | MPET_RS13645 [Mpet_2703] or MetaCyc_GHOF_2761_MONOMER | -
MNXR55917_i: Shikimate:NADP+ 3-oxidoreductase | H(+) + NADPH + 3-Dehydroshikimate <-> NADP(+) + shikimate | intracellular | 1.1.1.25, 1.1.1.282 | MetaCyc_GHOF_2758_MONOMER | -
MNXR4842_i: ATP:shikimate 3-phosphotransferase | H(+) + 3-phosphoshikimate + ADP <-> ATP + shikimate | intracellular | 2.7.1.71 | MetaCyc_GHOF_2758_MONOMER | -
MNXR1159_i: Chorismate pyruvatemutase | chorismate(2-) <-> prephenate | intracellular | 5.4.99.5 | MPET_RS13175 [Mpet_2611] or MetaCyc_GHOF_2667_MONOMER | -
MNXR4404_i: prephenate hydro-lyase (decarboxylating; phenylpyruvate-forming) | H(+) + prephenate <-> CO(2) + H2O + keto-phenylpyruvate | intracellular | 1.3.1.12, 4.2.1.51, 4.2.1.91 | MPET_RS13640 [Mpet_2702] or MetaCyc_GHOF_2760_MONOMER | -
MNXR3091_i: 1-(2-Carboxyphenylamino)-1-deoxy-D-ribulose-5-phosphate carboxy-lyase(cyclizing) | H(+) + 1-(2-carboxylatophenylamino)-1-deoxy-D-ribulose 5-phosphate(3-) <-> CO(2) + H2O + (1S,2R)-1-C-(indol-3-yl)glycerol 3-phosphate(2-) | intracellular | 4.1.1.48 | MPET_RS04680 [Mpet_0918] or MetaCyc_GHOF_939_MONOMER | -
MNXR5139_i: L-serine hydro-lyase [adding 1-C-(indol-3-yl)glycerol 3-phosphate; L-tryptophan and glyceraldehyde-3-phosphate-forming] | H2O + D-glyceraldehyde 3-phosphate + L-tryptophan zwitterion <-> L-serine + (1S,2R)-1-C-(indol-3-yl)glycerol 3-phosphate(2-) | intracellular | 4.2.1.20 | trpA [Mpet_0915] or trpB [Mpet_0916] or MetaCyc_GHOF_936_MONOMER or MetaCyc_GHOF_937_MONOMER | -
MNXR5141_i: (1S,2R)-1-C-(indol-3-yl)glycerol 3-phosphate D-glyceraldehyde-3-phosphate-lyase | indole + D-glyceraldehyde 3-phosphate <-> (1S,2R)-1-C-(indol-3-yl)glycerol 3-phosphate(2-) | intracellular | 4.1.2.8, 4.2.1.20 | trpA [Mpet_0915] or MetaCyc_GHOF_936_MONOMER or MetaCyc_GHOF_937_MONOMER | -
MNXR5140_i: L-serine hydro-lyase (adding indole; L-tryptophan-forming) | H2O + L-tryptophan zwitterion <-> indole + L-serine | intracellular | 4.2.1.122, 4.2.1.20 | trpB [Mpet_0916] or trpA [Mpet_0915] or MetaCyc_GHOF_936_MONOMER or MetaCyc_GHOF_937_MONOMER | -
MNXR8552_i: L-arogenate hydro-lyase (decarboxylating; L-phenylalanine-forming) | H(+) + L-arogenate(1-) <-> CO(2) + H2O + L-phenylalanine | intracellular | 4.2.1.51, 4.2.1.91 | MPET_RS13640 [Mpet_2702] | -
MNXR32168_i: L-Phenylalanine:2-oxoglutarate aminotransferase | 2-oxoglutarate + L-phenylalanine <-> keto-phenylpyruvate + L-glutamate | intracellular | 2.6.1.1, 2.6.1.24, 2.6.1.42, 2.6.1.5, 2.6.1.57, 2.6.1.58, 2.6.1.60, 2.6.1.7, 2.6.1.9 | hisC [Mpet_2385] or MPET_RS01600 [Mpet_0318] or MPET_RS06735 [Mpet_1328] or MetaCyc_GHOF_323_MONOMER | -
MNXR32743_i: Chorismate pyruvate-lyase (amino-accepting) | H(+) + anthranilate + pyruvate + L-glutamate <-> chorismate(2-) + L-glutamine zwitterion | intracellular | 4.1.3.27 | MPET_RS04690 [Mpet_0920] or MPET_RS04695 [Mpet_0921] or MetaCyc_GHOF_941_MONOMER or MetaCyc_GHOF_942_MONOMER | -
MNXR1160_i: 5-O-(1-Carboxyvinyl)-3-phosphoshikimate phosphate-lyase (chorismate-forming) | chorismate(2-) + phosphate <-> 5-O-(1-carboxylatovinyl)-3-phosphonatoshikimate | intracellular | 4.2.3.5 | MPET_RS13625 [Mpet_2699] or MetaCyc_GHOF_2757_MONOMER | -
MNXR4464_i: Phosphoenolpyruvate:3-phosphoshikimate 5-O-(1-carboxyvinyl)-transferase | 3-phosphoshikimate + phosphoenolpyruvate <-> 5-O-(1-carboxylatovinyl)-3-phosphonatoshikimate + phosphate | intracellular | 2.5.1.19 | aroA [Mpet_2701] or MetaCyc_GHOF_2759_MONOMER | -
MNXR729_i: chorismate pyruvate-lyase (amino-accepting; anthranilate-forming) | H(+) + anthranilate + H2O + pyruvate <-> NH4(+) + chorismate(2-) | intracellular | 4.1.3.27 | MPET_RS04690 [Mpet_0920] or MPET_RS04695 [Mpet_0921] | -
MNXR18224_i: R08569 | H2O + 2-amino-2,3,7-trideoxy-D-lyxo-hept-6-ulosonate + NAD(+) <-> H(+) + NADH(2-) + NH4(+) + (-)-3-dehydroquinate | intracellular | 1.4.1.-, 1.4.1.24 | MPET_RS13650 [Mpet_2704] | -
MNXR55233_i: 3-Dehydroquinate hydro-lyase | H2O + 3-Dehydroshikimate <-> (-)-3-dehydroquinate | intracellular | 4.2.1.10 | MPET_RS08460 [Mpet_1670] or MetaCyc_GHOF_1704_MONOMER | -
MNXR1594_i: 2-Dehydro-3-deoxy-D-arabino-heptonate 7-phosphate phosphate-lyase (cyclyzing) | (-)-3-dehydroquinate + phosphate <-> 7-phospho-2-dehydro-3-deoxy-D-arabino-heptonate | intracellular | 4.2.3.4, 4.6.1.3 | MetaCyc_GHOF_2762_MONOMER | -
MNXR1486_i: Phosphoenolpyruvate:D-erythrose-4-phosphate C-(1-carboxyvinyl)transferase (phosphate hydrolysing, 2-carboxy-2-oxoethyl-forming) | H2O + D-erythrose 4-phosphate(2-) + phosphoenolpyruvate <-> 7-phospho-2-dehydro-3-deoxy-D-arabino-heptonate + phosphate | intracellular | 2.5.1.54, 4.1.2.15 | MetaCyc_GHOF_1368_MONOMER | -
MNXR7121_i: L-phenylalanine:NAD+ oxidoreductase (deaminating) | H2O + NAD(+) + L-phenylalanine <-> H(+) + NADH(2-) + NH4(+) + keto-phenylpyruvate | intracellular | 1.4.1.20, 1.4.1.9 | MPET_RS01600 [Mpet_0318] or MPET_RS06735 [Mpet_1328] or hisC [Mpet_2385] | -
MNXR10200_i: L-Phenylalanine:oxygen oxidoreductase (deaminating) | H2O + dioxygen + L-phenylalanine <-> NH4(+) + keto-phenylpyruvate + hydrogen peroxide | intracellular | 1.4.3.2 | MPET_RS01600 [Mpet_0318] or MPET_RS06735 [Mpet_1328] or hisC [Mpet_2385] | -
MNXR14134_i: L-Tyrosine:oxygen oxidoreductase (deaminating) | H(+) + H2O + dioxygen + L-tyrosine zwitterion <-> H(+) + NH4(+) + 3-(4-hydroxyphenyl)pyruvate + hydrogen peroxide | intracellular | 1.4.3.2 | MPET_RS01600 [Mpet_0318] or MPET_RS06735 [Mpet_1328] or hisC [Mpet_2385] | -
MNXR18726_i: L-tyrosine:pyruvate aminotransferase | pyruvate + L-tyrosine zwitterion <-> 3-(4-hydroxyphenyl)pyruvate + L-alanine zwitterion | intracellular | 2.6.1.58 | MPET_RS01600 [Mpet_0318] or MPET_RS06735 [Mpet_1328] or hisC [Mpet_2385] | -
MNXR8072_i: L-phenylalanine:pyruvate aminotransferase | pyruvate + L-phenylalanine <-> keto-phenylpyruvate + L-alanine zwitterion | intracellular | 2.6.1.58 | MPET_RS01600 [Mpet_0318] or MPET_RS06735 [Mpet_1328] or hisC [Mpet_2385] | -
MNXR55047_i: N-(5-Phospho-D-ribosyl)anthranilate:pyrophosphate phosphoribosyl-transferase | anthranilate + 5-phosphoribosyl diphosphate <-> diphosphate(3-) + N-(5-phosphonato-beta-D-ribosyl)anthranilate | intracellular | 2.4.2.18 | trpD [Mpet_0919] or MetaCyc_GHOF_940_MONOMER | -
MNXR4422_i: N-(5-Phospho-beta-D-ribosyl)anthranilate ketol-isomerase | N-(5-phosphonato-beta-D-ribosyl)anthranilate <-> 1-(2-carboxylatophenylamino)-1-deoxy-D-ribulose 5-phosphate(3-) | intracellular | 5.3.1.24 | MPET_RS04675 [Mpet_0917] or MPET_RS06780 [Mpet_1337] or MetaCyc_GHOF_938_MONOMER or MetaCyc_GHOF_1366_MONOMER | -
MNXR18223_i: R08568 | 2-amino-2,3,7-trideoxy-D-lyxo-hept-6-ulosonate + 2,3-dioxopropyl phosphate <-> 1-deoxy-D-threo-hexo-2,5-diulose 6-phosphate + L-aspartate 4-semialdehyde | intracellular | 2.2.1.10 | MPET_RS13655 [Mpet_2705] or MPET_RS13660 [Mpet_2706] | -
MNXR26828_i: 6-deoxy-5-ketofructose 1-phosphate synthase | methylglyoxal + D-fructofuranose 1-phosphate(2-) <-> 1-deoxy-D-threo-hexo-2,5-diulose 6-phosphate + D-glyceraldehyde | intracellular | 2.2.1.11 | MPET_RS06790 [Mpet_1339] | -
MNXR20817_i: 2-oxopropanal:D-fructose 1,6-bisphosphate glycerone-phosphotransferase | methylglyoxal + D-fructofuranose 1,6-bisphosphate(4-) <-> 1-deoxy-D-threo-hexo-2,5-diulose 6-phosphate + D-glyceraldehyde 3-phosphate | intracellular | 2.2.1.11 | MPET_RS06790 [Mpet_1339] | -

Genes: trpA, trpB, MetaCyc_GHOF_936_MONOMER, MetaCyc_GHOF_937_MONOMER, MPET_RS01600, MPET_RS06735, hisC, MetaCyc_GHOF_323_MONOMER, MPET_RS13625, MetaCyc_GHOF_2757_MONOMER, MPET_RS04680, MetaCyc_GHOF_939_MONOMER, MPET_RS04675, MPET_RS06780, MetaCyc_GHOF_938_MONOMER, MetaCyc_GHOF_1366_MONOMER, trpD, MetaCyc_GHOF_940_MONOMER, MPET_RS04690, MPET_RS04695, MetaCyc_GHOF_941_MONOMER, MetaCyc_GHOF_942_MONOMER, MPET_RS13175, MetaCyc_GHOF_2667_MONOMER, MPET_RS13640, MetaCyc_GHOF_2760_MONOMER, MPET_RS13645, MetaCyc_GHOF_2761_MONOMER, aroA, MetaCyc_GHOF_2759_MONOMER, MPET_RS08460, MetaCyc_GHOF_1704_MONOMER, MPET_RS13650, MPET_RS13655, MPET_RS13660, MPET_RS06790, MetaCyc_GHOF_2762_MONOMER, MetaCyc_GHOF_2758_MONOMER, MetaCyc_GHOF_1368_MONOMER